Arginine and proline metabolism in Komagataella phaffii GS115
Subsystem of P. pastoris model iMT1026 v3 (Ampholyt/ppa-yli-comparison), a genome-scale metabolic model of Komagataella phaffii GS115. It holds 6 reactions and 4 genes.

1. acetylornithine deacetylase, EC 3.5.1.14
   H2O + N-Acetylornithine => Acetate + Ornithine  (cytosol)
   Genes: PAS_chr1-1_0129 Closed in the default model.

2. 2-dehydro-3-deoxy-phosphogluconate aldolase, EC 4.1.3.16
   4-Hydroxy-2-oxoglutarate => Pyruvate + Glyoxylate  (cytosol)

3. pyrroline-5-carboxylate reductase (m), EC 1.5.1.2
   2 H+ + NADH + 1-Pyrroline-5-carboxylate => NAD+ + L-Proline  (cytosol)
   Genes: PAS_chr4_0398

4. L-Proline,2-oxoglutarate:oxygen oxidoreductase (4-hydroxylating) (ER), EC 1.14.11.2
   2-Oxoglutarate + Oxygen + L-Proline <=> CO2 + Succinate + trans-4-Hydroxy-L-proline  (cytosol)

5. puta3, EC 1.5.1.12
   H2O + NAD+ + L-Glutamate 5-semialdehyde <=> 2 H+ + NADH + L-Glutamate  (mitochondria)
   Genes: PAS_chr2-1_0853 or PAS_chr4_0254

6. L-glutamate 5-semialdehyde dehydratase (spontaneous)
   L-Glutamate 5-semialdehyde <=> H2O + H+ + 1-Pyrroline-5-carboxylate  (mitochondria)

Genes: PAS_chr1-1_0129, PAS_chr4_0398, PAS_chr2-1_0853, PAS_chr4_0254